Phycisphaera-mikurensis (paromita98/RECONSTRUCTION-OF-GENOME-SCALE-METABOLIC-MODEL): L-citrulline biosynthesis
Organism: Phycisphaera mikurensis
11 reactions and 3 genes.

1. L-Glutamine amidohydrolase (rxn00189_c0), EC 3.5.1.38, 3.5.1.2
   H2O + L-Glutamine -> NH3 + L-Glutamate  (cytosol)
   KEGG R00256; MetaNetX MNXR100030

2. ATP:L-glutamate 5-phosphotransferase (rxn00179_c0), EC 2.7.2.11
   ATP + L-Glutamate <-> ADP + L-Glutamyl 5-phosphate  (cytosol)
   Genes: NC_017080_1_1759223_1758114
   KEGG R00239; MetaNetX MNXR100277

3. L-glutamate-5-semialdehyde:NADP+ 5-oxidoreductase (phosphorylating) (rxn02373_c0), EC 1.2.1.41
   H+ + NADPH + L-Glutamyl 5-phosphate -> Phosphate + NADP + L-Glutamate5-semialdehyde  (cytosol)
   Genes: NC_017080_1_2182685_2183812
   KEGG R03313; MetaNetX MNXR99896

4. L-Ornithine:2-oxo-acid aminotransferase (rxn00467_c0), EC 2.6.1.13
   2-Oxoglutarate + Ornithine <-> L-Glutamate + L-Glutamate5-semialdehyde  (cytosol)
   KEGG R00667; MetaNetX MNXR102220

5. L-glutamate 5-semialdehyde dehydratase (spontaneous) (rxn02374_c0)
   L-Glutamate5-semialdehyde -> H+ + H2O + 1-Pyrroline-5-carboxylate  (cytosol)
   KEGG R03314; MetaNetX MNXR99897

6. L-ornithine:2-oxoglutarate aminotransferase (rxn00468_c0), EC 2.6.1.13
   2-Oxoglutarate + Ornithine -> H+ + H2O + L-Glutamate + 3,4-Dihydro-2H-Pyrrole-2-carboxylate  (cytosol)
   KEGG R00668; MetaNetX MNXR106635

7. Carbamoyl-phosphate:L-ornithine carbamoyltransferase (rxn01019_c0), EC 2.1.3.3
   Carbamoylphosphate + Ornithine -> H+ + Phosphate + Citrulline  (cytosol)
   KEGG R01398; MetaNetX MNXR102137

8. D-Glutamine amidohydrolase (rxn01153_c0), EC 3.5.1.38, 3.5.1.2
   H2O + D-Glutamine -> NH3 + D-Glutamate  (cytosol)
   KEGG R01579; MetaNetX MNXR107063

9. (S)-4-Amino-5-oxopentanoate:NADP+ 5-oxidoreductase (rxn02990_c0), EC 1.2.1.41
   NADPH + L-Glutamyl 1-phosphate -> Phosphate + NADP + L-Glutamate1-semialdehyde  (cytosol)
   Genes: NC_017080_1_2182685_2183812

10. L-erythro-4-Hydroxyglutamate:NAD+ oxidoreductase (rxn03424_c0), EC 1.2.1.88, 1.5.1.12
   2 H+ + NADH + 4-Hydroxy-L-glutamate <-> H2O + NAD + L-4-Hydroxyglutamatesemialdehyde  (cytosol)
   Genes: NC_017080_1_3040676_3042100

11. proline oxidase (rxn13741_c0), EC 1.5.1.2
   L-Proline + Ubiquinone-8 -> H+ + 1-Pyrroline-5-carboxylate + Ubiquinol-8  (cytosol)

Genes: NC_017080_1_1759223_1758114, NC_017080_1_2182685_2183812, NC_017080_1_3040676_3042100